ARGSYN-SUCC-PWY in an organism or community that the file does not name
Subsystem of P_copri_DSM18205 (cumbof/muODE), a genome-scale metabolic model of an organism or community that the file does not name. It holds 5 reactions and 6 genes.

- H2O + 2 ATP + L-Glutamine + H2CO3 -> Phosphate + 2 H+ + 2 ADP + L-Glutamate + Carbamoylphosphate in the cytosol. hydrogen-carbonate:L-glutamine amido-ligase (ADP-forming, carbamate-phosphorylating) (EC 6.3.5.5), encoded by NZ_GG662014_1_816 and NZ_GG662014_1_817.
- 2-Oxoglutarate + N2-Succinyl-L-ornithine <-> L-Glutamate + N-Succinyl-L-glutamate 5-semialdehyde in the cytosol. N2-succinyl-L-ornithine:2-oxoglutarate 5-aminotransferase (EC 2.6.1.81), encoded by NZ_GG662007_1_98 or NZ_GG662014_1_513.
- ATP + L-Aspartate + Citrulline -> PPi + 2 H+ + AMP + L-Argininosuccinate in the cytosol. L-Citrulline:L-aspartate ligase (AMP-forming) (EC 6.3.4.5), encoded by NZ_GG662014_1_501.
- L-Argininosuccinate <-> Fumarate + L-Arginine in the cytosol. 2-(Nomega-L-arginino)succinate arginine-lyase (fumarate-forming) (EC 4.3.2.1), encoded by NZ_GG662011_1_66.
- 2 ATP + H2CO3 + NH3 -> Phosphate + 2 H+ + 2 ADP + Carbamoylphosphate in the cytosol. rxn07456 (EC 6.3.5.5), encoded by NZ_GG662014_1_816 and NZ_GG662014_1_817.

Genes: NZ_GG662014_1_816, NZ_GG662014_1_817, NZ_GG662011_1_66, NZ_GG662014_1_501, NZ_GG662007_1_98, NZ_GG662014_1_513